Pathway: Metabolic pathways - Paraburkholderia terricola (part 3 of 10)
KEGG pathway pts01100
Organism: Paraburkholderia terricola (Prokaryotes > Bacteria > Betaproteobacteria > Paraburkholderia)
Projected from a reference pathway through KEGG orthologs, so not all of it need apply to this organism.
Only part of this genome's gene assignments is listed here.

[Benzoate degradation, benzoate => catechol / methylbenzoate => methylcatechol (module M00551, complete in this genome)]
Step 4: cis-1,2-Dihydroxy-4-methylcyclohexa-3,5-diene-1-carboxylate <=> 4-Methylcatechol. cis-1,2-Dihydroxy-4-methylcyclohexa-3,5-diene-1-carboxylate + NAD+ <=> 4-Methylcatechol + CO2 + NADH + H+ (R05292, EC 1.3.1.67). Catalysed by dihydroxycyclohexadiene carboxylate dehydrogenase: benD.
Step 5: New starting compound: o-Toluate <=> 1,2-Dihydroxy-6-methylcyclohexa-3,5-dienecarboxylate. o-Toluate + Oxygen + NADH + H+ <=> 1,2-Dihydroxy-6-methylcyclohexa-3,5-dienecarboxylate + NAD+ (R05428, EC 1.14.12.-). Catalysed by benzoate/toluate 1,2-dioxygenase subunit alpha: CUJ90_10095; benzoate/toluate 1,2-dioxygenase subunit beta: benB; benzoate/toluate 1,2-dioxygenase reductase component: CUJ90_10085.
Step 6: 1,2-Dihydroxy-6-methylcyclohexa-3,5-dienecarboxylate <=> 2,3-Dihydroxytoluene. 1,2-Dihydroxy-6-methylcyclohexa-3,5-dienecarboxylate + NAD+ <=> 2,3-Dihydroxytoluene + NADH + CO2 + H+ (R05314, EC 1.3.1.68). Catalysed by dihydroxycyclohexadiene carboxylate dehydrogenase: benD.
Step 7: New starting compound: m-Methylbenzoate <=> 1,6-Dihydroxy-5-methylcyclohexa-2,4-dienecarboxylate. m-Methylbenzoate + NADH + Oxygen + H+ <=> 1,6-Dihydroxy-5-methylcyclohexa-2,4-dienecarboxylate + NAD+ (R05665, EC 1.14.12.-). Catalysed by benzoate/toluate 1,2-dioxygenase subunit alpha: CUJ90_10095; benzoate/toluate 1,2-dioxygenase subunit beta: benB; benzoate/toluate 1,2-dioxygenase reductase component: CUJ90_10085.
Step 8: 1,6-Dihydroxy-5-methylcyclohexa-2,4-dienecarboxylate <=> 2,3-Dihydroxytoluene. 1,6-Dihydroxy-5-methylcyclohexa-2,4-dienecarboxylate + NAD+ <=> 2,3-Dihydroxytoluene + CO2 + NADH + H+ (R05309, EC 1.3.1.-). Catalysed by dihydroxycyclohexadiene carboxylate dehydrogenase: benD.

[PreQ1 biosynthesis, GTP => 7-Aminomethyl-7-deazaguanine (module M00988, complete in this genome)]
Step 1: GTP <=> Formamidopyrimidine nucleoside triphosphate. Reaction R00428 (folE, CUJ90_24655), as in step 1 of module M00126.
Step 2: Formamidopyrimidine nucleoside triphosphate <=> 2,5-Diaminopyrimidine nucleoside triphosphate. Reaction R05046 (folE, CUJ90_24655), as in step 2 of module M00126.
Step 3: 2,5-Diaminopyrimidine nucleoside triphosphate <=> 2,5-Diamino-6-(5'-triphosphoryl-3',4'-trihydroxy-2'-oxopentyl)-amino-4-oxopyrimidine. Reaction R05048 (folE, CUJ90_24655), as in step 3 of module M00126.
Step 4: 2,5-Diamino-6-(5'-triphosphoryl-3',4'-trihydroxy-2'-oxopentyl)-amino-4-oxopyrimidine <=> 7,8-Dihydroneopterin 3'-triphosphate. Reaction R04639 (folE, CUJ90_24655), as in step 4 of module M00126.
Step 5: 7,8-Dihydroneopterin 3'-triphosphate <=> 6-Carboxy-5,6,7,8-tetrahydropterin. 7,8-Dihydroneopterin 3'-triphosphate + H2O <=> 6-Carboxy-5,6,7,8-tetrahydropterin + Acetaldehyde + Triphosphate (R09959, EC 4.1.2.50). Catalysed by 6-pyruvoyltetrahydropterin/6-carboxytetrahydropterin synthase: queD (CUJ90_00330).
Step 6: 6-Carboxy-5,6,7,8-tetrahydropterin <=> 7-Carboxy-7-carbaguanine. 6-Carboxy-5,6,7,8-tetrahydropterin <=> 7-Carboxy-7-carbaguanine + Ammonia (R10002, EC 4.3.99.3). Catalysed by 7-carboxy-7-deazaguanine synthase: queE (CUJ90_00325).
Step 7: 7-Carboxy-7-carbaguanine <=> 7-Cyano-7-carbaguanine. 2 ATP + Ammonia + 7-Carboxy-7-carbaguanine <=> 2 AMP + 2 Diphosphate + 7-Cyano-7-carbaguanine (R09978, EC 6.3.4.20). Catalysed by 7-cyano-7-deazaguanine synthase: queC (CUJ90_00320).
Step 8: 7-Cyano-7-carbaguanine <=> 7-Aminomethyl-7-carbaguanine. 7-Aminomethyl-7-carbaguanine + 2 NADP+ <=> 7-Cyano-7-carbaguanine + 2 NADPH + 2 H+ (R07605, EC 1.7.1.13). Catalysed by 7-cyano-7-deazaguanine reductase: CUJ90_02070.

[NAD biosynthesis, aspartate => quinolinate => NAD (module M00115, complete in this genome)]
Step 1: L-Aspartate <=> Iminoaspartate. L-Aspartate + Oxygen <=> Iminoaspartate + Hydrogen peroxide (R00481, EC 1.4.3.16). Catalysed by L-aspartate oxidase: CUJ90_14350. Alternatively: L-Aspartate + NAD+ <=> Iminoaspartate + NADH + H+ (R07410, EC 1.4.1.21). Catalysed by aspartate dehydrogenase: CUJ90_23475. Alternatively: L-Aspartate + NADP+ <=> Iminoaspartate + NADPH + H+ (R07407, EC 1.4.1.21). Catalysed by aspartate dehydrogenase: CUJ90_23475.
Step 2: Iminoaspartate <=> Quinolinate. Quinolinate + 2 H2O + Orthophosphate <=> Iminoaspartate + Glycerone phosphate (R04292, EC 2.5.1.72). Catalysed by quinolinate synthase: CUJ90_14360.
Step 3: Quinolinate <=> Nicotinate D-ribonucleotide. Nicotinate D-ribonucleotide + Diphosphate + CO2 <=> Quinolinate + 5-Phospho-alpha-D-ribose 1-diphosphate (R03348, EC 2.4.2.19). Catalysed by nicotinate-nucleotide pyrophosphorylase (carboxylating): CUJ90_14355.
Step 4: Nicotinate D-ribonucleotide <=> Deamino-NAD+. ATP + Nicotinate D-ribonucleotide <=> Diphosphate + Deamino-NAD+ (R03005, EC 2.7.7.18). Catalysed by nicotinate-nucleotide adenylyltransferase: CUJ90_04975.
Step 5: Deamino-NAD+ <=> NAD+. ATP + Deamino-NAD+ + L-Glutamine + H2O <=> AMP + Diphosphate + NAD+ + L-Glutamate (R00257, EC 6.3.5.1). Catalysed by NAD+ synthase (glutamine-hydrolysing): CUJ90_04100, CUJ90_09125.

[Betaine degradation, bacteria, betaine => pyruvate (module M00975, complete in this genome)]
Step 1: Betaine <=> N,N-Dimethylglycine. Betaine + NADH + H+ + Oxygen <=> N,N-Dimethylglycine + NAD+ + Formaldehyde + H2O (R13016, EC 1.14.13.251). Catalysed by glycine betaine monooxygenase A: CUJ90_06800, CUJ90_31775; glycine betaine monooxygenase B: CUJ90_06795, CUJ90_31770.
Step 2: N,N-Dimethylglycine <=> Sarcosine. N,N-Dimethylglycine + 2 Oxidized ferredoxin + H2O <=> Sarcosine + Formaldehyde + 2 Reduced ferredoxin + 2 H+ (R13028, EC 1.5.7.3). Catalysed by N,N-dimethylglycine/sarcosine dehydrogenase: CUJ90_31795.
Step 3: Sarcosine <=> Glycine. Sarcosine + H2O + Oxygen <=> Glycine + Formaldehyde + Hydrogen peroxide (R00610, EC 1.5.3.1). Catalysed by sarcosine oxidase, subunit alpha: CUJ90_31870; sarcosine oxidase, subunit beta: CUJ90_31880; sarcosine oxidase, subunit delta: CUJ90_31875; sarcosine oxidase, subunit gamma: CUJ90_31865. Alternatively: Sarcosine + Tetrahydrofolate + Oxygen <=> Glycine + 5,10-Methylenetetrahydrofolate + Hydrogen peroxide (R12967, EC 1.5.3.24). Catalysed by sarcosine oxidase, subunit alpha: CUJ90_31870; sarcosine oxidase, subunit beta: CUJ90_31880; sarcosine oxidase, subunit delta: CUJ90_31875; sarcosine oxidase, subunit gamma: CUJ90_31865. Alternatively: Sarcosine + 2 Oxidized ferredoxin + H2O <=> Glycine + Formaldehyde + 2 Reduced ferredoxin + 2 H+ (R13029, EC 1.5.7.3). Catalysed by N,N-dimethylglycine/sarcosine dehydrogenase: CUJ90_31795.
Step 4: Glycine <=> L-Serine. 5,10-Methylenetetrahydrofolate + Glycine + H2O <=> Tetrahydrofolate + L-Serine (R00945, EC 2.1.2.1). Catalysed by glycine hydroxymethyltransferase: glyA (CUJ90_02685), glyA (CUJ90_06845), glyA (CUJ90_31810).
Step 5: L-Serine <=> Pyruvate. L-Serine <=> Pyruvate + Ammonia (R00220, EC 4.3.1.17, 4.3.1.19). Catalysed by L-serine dehydratase: CUJ90_17945, CUJ90_31885; threonine dehydratase: ilvA (CUJ90_02080), CUJ90_07960, ilvA (CUJ90_09405), CUJ90_21855.

[UDP-MurNAc biosynthesis, Fru-6P => UDP-MurNAc (module M00995, complete in this genome)]
Step 1: D-Fructose 6-phosphate <=> D-Glucosamine 6-phosphate. L-Glutamine + D-Fructose 6-phosphate <=> L-Glutamate + D-Glucosamine 6-phosphate (R00768, EC 2.6.1.16). Catalysed by glutamine---fructose-6-phosphate transaminase (isomerizing): CUJ90_01650, glmS (CUJ90_03030), glmS (CUJ90_17070).
Step 2: D-Glucosamine 6-phosphate <=> alpha-D-Glucosamine 1-phosphate. alpha-D-Glucosamine 1-phosphate <=> D-Glucosamine 6-phosphate (R02060, EC 5.4.2.10). Catalysed by phosphoglucosamine mutase: CUJ90_12935.
Step 3: alpha-D-Glucosamine 1-phosphate <=> N-Acetyl-alpha-D-glucosamine 1-phosphate. Acetyl-CoA + alpha-D-Glucosamine 1-phosphate <=> CoA + N-Acetyl-alpha-D-glucosamine 1-phosphate (R05332, EC 2.3.1.157). Catalysed by bifunctional UDP-N-acetylglucosamine pyrophosphorylase / glucosamine-1-phosphate N-acetyltransferase: glmU (CUJ90_17075).
Step 4: N-Acetyl-alpha-D-glucosamine 1-phosphate <=> UDP-N-acetyl-alpha-D-glucosamine. UTP + N-Acetyl-alpha-D-glucosamine 1-phosphate <=> Diphosphate + UDP-N-acetyl-alpha-D-glucosamine (R00416, EC 2.7.7.23). Catalysed by bifunctional UDP-N-acetylglucosamine pyrophosphorylase / glucosamine-1-phosphate N-acetyltransferase: glmU.
Step 5: UDP-N-acetyl-alpha-D-glucosamine <=> UDP-N-acetyl-3-(1-carboxyvinyl)-D-glucosamine. Phosphoenolpyruvate + UDP-N-acetyl-alpha-D-glucosamine <=> UDP-N-acetyl-3-(1-carboxyvinyl)-D-glucosamine + Orthophosphate (R00660, EC 2.5.1.7). Catalysed by UDP-N-acetylglucosamine 1-carboxyvinyltransferase: murA (CUJ90_16360).
Step 6: UDP-N-acetyl-3-(1-carboxyvinyl)-D-glucosamine <=> UDP-N-acetylmuramate. UDP-N-acetylmuramate + NAD+ <=> UDP-N-acetyl-3-(1-carboxyvinyl)-D-glucosamine + NADH + H+ (R03191, EC 1.3.1.98). Catalysed by UDP-N-acetylmuramate dehydrogenase: CUJ90_14615. Alternatively: UDP-N-acetylmuramate + NADP+ <=> UDP-N-acetyl-3-(1-carboxyvinyl)-D-glucosamine + NADPH + H+ (R03192, EC 1.3.1.98). Catalysed by UDP-N-acetylmuramate dehydrogenase: CUJ90_14615.

[Tryptophan biosynthesis, chorismate => tryptophan (module M00023, complete in this genome)]
Step 1: Chorismate <=> Anthranilate. Chorismate + Ammonia <=> Anthranilate + Pyruvate + H2O (R00985, EC 4.1.3.27). Catalysed by anthranilate synthase component I: CUJ90_16040; anthranilate synthase component II: CUJ90_16045. Alternatively: Chorismate + L-Glutamine <=> Anthranilate + Pyruvate + L-Glutamate (R00986, EC 4.1.3.27). Catalysed by anthranilate synthase component I: CUJ90_16040; anthranilate synthase component II: CUJ90_16045.
Step 2: Anthranilate <=> N-(5-Phospho-D-ribosyl)anthranilate. N-(5-Phospho-D-ribosyl)anthranilate + Diphosphate <=> Anthranilate + 5-Phospho-alpha-D-ribose 1-diphosphate (R01073, EC 2.4.2.18). Catalysed by anthranilate phosphoribosyltransferase: trpD (CUJ90_16050).
Step 3: N-(5-Phospho-D-ribosyl)anthranilate <=> 1-(2-Carboxyphenylamino)-1-deoxy-D-ribulose 5-phosphate (R03509, EC 5.3.1.24). Catalysed by phosphoribosylanthranilate isomerase: CUJ90_24375.
Step 4: 1-(2-Carboxyphenylamino)-1-deoxy-D-ribulose 5-phosphate <=> Indoleglycerol phosphate. 1-(2-Carboxyphenylamino)-1-deoxy-D-ribulose 5-phosphate <=> Indoleglycerol phosphate + CO2 + H2O (R03508, EC 4.1.1.48). Catalysed by indole-3-glycerol phosphate synthase: CUJ90_16055.
Step 5: Indoleglycerol phosphate <=> L-Tryptophan. L-Serine + Indoleglycerol phosphate <=> L-Tryptophan + D-Glyceraldehyde 3-phosphate + H2O (R02722, EC 4.2.1.20). Catalysed by tryptophan synthase alpha chain: CUJ90_24390; tryptophan synthase beta chain: trpB (CUJ90_24380).

[Ornithine biosynthesis, glutamate => ornithine (module M00028, complete in this genome)]
Step 1: L-Glutamate <=> N-Acetyl-L-glutamate. Acetyl-CoA + L-Glutamate <=> CoA + N-Acetyl-L-glutamate (R00259, EC 2.3.1.1). Catalysed by glutamate N-acetyltransferase / amino-acid N-acetyltransferase: argJ (CUJ90_15840); amino-acid N-acetyltransferase: CUJ90_06040.
Step 2: N-Acetyl-L-glutamate <=> N-Acetyl-L-glutamate 5-phosphate. ATP + N-Acetyl-L-glutamate <=> ADP + N-Acetyl-L-glutamate 5-phosphate (R02649, EC 2.7.2.8). Catalysed by acetylglutamate kinase: argB (CUJ90_00430).
Step 3: N-Acetyl-L-glutamate 5-phosphate <=> N-Acetyl-L-glutamate 5-semialdehyde. N-Acetyl-L-glutamate 5-semialdehyde + Orthophosphate + NADP+ <=> N-Acetyl-L-glutamate 5-phosphate + NADPH + H+ (R03443, EC 1.2.1.38). Catalysed by N-acetyl-gamma-glutamyl-phosphate reductase: argC (CUJ90_16980).
Step 4: N-Acetyl-L-glutamate 5-semialdehyde <=> N-Acetylornithine. N-Acetylornithine + 2-Oxoglutarate <=> N-Acetyl-L-glutamate 5-semialdehyde + L-Glutamate (R02283, EC 2.6.1.11). Catalysed by acetylornithine/N-succinyldiaminopimelate aminotransferase: CUJ90_14290.
Step 5: N-Acetylornithine <=> L-Ornithine. N-Acetylornithine + H2O <=> Acetate + L-Ornithine (R00669, EC 3.5.1.16). Catalysed by acetylornithine deacetylase: argE (CUJ90_01940), argE (CUJ90_07965). Alternatively: N-Acetylornithine + L-Glutamate <=> L-Ornithine + N-Acetyl-L-glutamate (R02282, EC 2.3.1.35). Catalysed by glutamate N-acetyltransferase / amino-acid N-acetyltransferase: argJ.

[Pyrimidine degradation, uracil => beta-alanine, thymine => 3-aminoisobutanoate (module M00046, complete in this genome)]
Step 1: Uracil <=> 5,6-Dihydrouracil. 5,6-Dihydrouracil + NAD+ <=> Uracil + NADH + H+ (R00977, EC 1.3.1.1). Catalysed by dihydropyrimidine dehydrogenase (NAD+) subunit PreT: CUJ90_12180; dihydropyrimidine dehydrogenase (NAD+) subunit PreA: CUJ90_12175.
Step 2: 5,6-Dihydrouracil <=> 3-Ureidopropionate. 5,6-Dihydrouracil + H2O <=> 3-Ureidopropionate (R02269, EC 3.5.2.2). Catalysed by dihydropyrimidinase: hydA (CUJ90_12165).
Step 3: 3-Ureidopropionate <=> beta-Alanine. 3-Ureidopropionate + H2O <=> beta-Alanine + CO2 + Ammonia (R00905, EC 3.5.1.6). Catalysed by beta-ureidopropionase / N-carbamoyl-L-amino-acid hydrolase: CUJ90_12185, CUJ90_25010.
Step 4: New starting compound: Thymine <=> (R)-5,6-Dihydrothymine. (R)-5,6-Dihydrothymine + NAD+ <=> Thymine + NADH + H+ (R11026, EC 1.3.1.1). Catalysed by dihydropyrimidine dehydrogenase (NAD+) subunit PreT: CUJ90_12180; dihydropyrimidine dehydrogenase (NAD+) subunit PreA: CUJ90_12175.
Step 5: (R)-5,6-Dihydrothymine <=> (R)-3-Ureidoisobutyrate. (R)-5,6-Dihydrothymine + H2O <=> (R)-3-Ureidoisobutyrate (R03055, EC 3.5.2.2). Catalysed by dihydropyrimidinase: hydA.
Step 6: (R)-3-Ureidoisobutyrate <=> (R)-3-Amino-2-methylpropanoate. (R)-3-Ureidoisobutyrate + H2O <=> (R)-3-Amino-2-methylpropanoate + CO2 + Ammonia (R04666, EC 3.5.1.6). Catalysed by beta-ureidopropionase / N-carbamoyl-L-amino-acid hydrolase: CUJ90_12185, CUJ90_25010.

[Glyoxylate cycle (module M00012, complete in this genome)]
Step 1: Acetyl-CoA + Oxaloacetate <=> Citrate. Reaction R00351 (CUJ90_14505, gltA, CUJ90_24275, CUJ90_26660), as in step 1 of module M00009.
Step 2: Citrate <=> cis-Aconitate. Reaction R01325 (acnA), as in step 2 of module M00009.
Step 3: cis-Aconitate <=> Isocitrate. Reaction R01900 (acnA), as in step 2 of module M00009.
Step 4: Isocitrate <=> Glyoxylate. Isocitrate <=> Succinate + Glyoxylate (R00479, EC 4.1.3.1). Catalysed by isocitrate/methylisocitrate lyase: CUJ90_10665.
Step 5: Acetyl-CoA + Glyoxylate <=> (S)-Malate. (S)-Malate + CoA <=> Acetyl-CoA + H2O + Glyoxylate (R00472, EC 2.3.3.9). Catalysed by malate synthase: CUJ90_08670, CUJ90_10685.
Step 6: (S)-Malate <=> Oxaloacetate. Reaction R00342 (CUJ90_24285), as in step 10 of module M00009.

[Threonine biosynthesis, aspartate => homoserine => threonine (module M00018, complete in this genome)]
Step 1: L-Aspartate <=> 4-Phospho-L-aspartate. Reaction R00480 (CUJ90_06590), as in step 1 of module M00016.
Step 2: 4-Phospho-L-aspartate <=> L-Aspartate 4-semialdehyde. Reaction R02291 (asd), as in step 2 of module M00016.
Step 3: L-Aspartate 4-semialdehyde <=> L-Homoserine. L-Homoserine + NAD+ <=> L-Aspartate 4-semialdehyde + NADH + H+ (R01773, EC 1.1.1.3). Catalysed by homoserine dehydrogenase: CUJ90_07640. Alternatively: L-Homoserine + NADP+ <=> L-Aspartate 4-semialdehyde + NADPH + H+ (R01775, EC 1.1.1.3). Catalysed by homoserine dehydrogenase: CUJ90_07640.
Step 4: L-Homoserine <=> O-Phospho-L-homoserine. ATP + L-Homoserine <=> ADP + O-Phospho-L-homoserine (R01771, EC 2.7.1.39). Catalysed by homoserine kinase type II: CUJ90_24580.
Step 5: O-Phospho-L-homoserine <=> L-Threonine. O-Phospho-L-homoserine + H2O <=> L-Threonine + Orthophosphate (R01466, EC 4.2.3.1). Catalysed by threonine synthase: CUJ90_07645.

[Purine degradation, xanthine => urea (module M00546, complete in this genome)]
Step 1: Xanthine <=> Urate. Xanthine + NAD+ + H2O <=> Urate + NADH + H+ (R02103, EC 1.17.1.4). Catalysed by xanthine dehydrogenase YagR molybdenum-binding subunit: CUJ90_26965, CUJ90_30480; xanthine dehydrogenase YagS FAD-binding subunit: CUJ90_26970, CUJ90_30475; xanthine dehydrogenase small subunit: xdhA (CUJ90_02810), xdhA (CUJ90_13795); xanthine dehydrogenase large subunit: xdhB (CUJ90_02815), xdhB (CUJ90_13800); xanthine dehydrogenase YagT iron-sulfur-binding subunit: CUJ90_26975.
Step 2: Urate <=> 5-Hydroxyisourate. Urate + NADH + H+ + Oxygen <=> 5-Hydroxyisourate + NAD+ + H2O (R09514, EC 1.14.13.113). Catalysed by FAD-dependent urate hydroxylase: CUJ90_29805.
Step 3: 5-Hydroxyisourate <=> 5-Hydroxy-2-oxo-4-ureido-2,5-dihydro-1H-imidazole-5-carboxylate. 5-Hydroxyisourate + H2O <=> 5-Hydroxy-2-oxo-4-ureido-2,5-dihydro-1H-imidazole-5-carboxylate (R06601, EC 3.5.2.17). Catalysed by 5-hydroxyisourate hydrolase: uraH (CUJ90_09850).
Step 4: 5-Hydroxy-2-oxo-4-ureido-2,5-dihydro-1H-imidazole-5-carboxylate <=> (S)-Allantoin. 5-Hydroxy-2-oxo-4-ureido-2,5-dihydro-1H-imidazole-5-carboxylate <=> (S)-Allantoin + CO2 (R06604, EC 4.1.1.97). Catalysed by 2-oxo-4-hydroxy-4-carboxy-5-ureidoimidazoline decarboxylase: uraD (CUJ90_09880).
Step 5: (S)-Allantoin <=> Allantoate. (S)-Allantoin + H2O <=> Allantoate (R02425, EC 3.5.2.5). Catalysed by allantoinase: CUJ90_09885.
Step 6: Allantoate <=> Urea. Allantoate + H2O <=> (S)-Ureidoglycolate + Urea (R02422, EC 3.5.3.4). Catalysed by allantoicase: alc (CUJ90_09875), alc (CUJ90_15490).

[Trehalose biosynthesis, D-glucose-1P => trehalose (module M00565, complete in this genome)]
Step 1: D-Glucose 1-phosphate <=> ADP-glucose. ATP + D-Glucose 1-phosphate <=> Diphosphate + ADP-glucose (R00948, EC 2.7.7.27). Catalysed by glucose-1-phosphate adenylyltransferase: glgC (CUJ90_12430).
Step 2: ADP-glucose <=> Amylose. ADP-glucose + Amylose <=> ADP + Amylose (R02421, EC 2.4.1.21). Catalysed by starch synthase: CUJ90_12435.
Step 3: Amylose <=> Starch (R02110, EC 2.4.1.18). Catalysed by 1,4-alpha-glucan branching enzyme: CUJ90_24470.
Step 4: Starch <=> Maltodextrin. Starch + n H2O <=> (n+1) Maltodextrin (R11261, EC 3.2.1.68). Catalysed by isoamylase: glgX (CUJ90_24465), glgX (CUJ90_30490).
Step 5: Maltodextrin <=> 1-alpha-D-[(1->4)-alpha-D-Glucosyl](n-1)-alpha-D-glucopyranoside (R01824, EC 5.4.99.15). Catalysed by (1->4)-alpha-D-glucan 1-alpha-D-glucosylmutase: treY (CUJ90_24450).
Step 6: 1-alpha-D-[(1->4)-alpha-D-Glucosyl](n-1)-alpha-D-glucopyranoside <=> alpha,alpha-Trehalose. 1-alpha-D-[(1->4)-alpha-D-Glucosyl](n-1)-alpha-D-glucopyranoside + H2O <=> alpha,alpha-Trehalose + Maltodextrin (R11256, EC 3.2.1.141). Catalysed by maltooligosyltrehalose trehalohydrolase: treZ (CUJ90_24460).

[Pyrimidine deoxyribonucleotide biosynthesis, UDP => dTTP (module M00938, complete in this genome)]
Step 1: UDP <=> dUDP. Reaction R02018 (CUJ90_15715, CUJ90_18455, CUJ90_15710), as in step 7 of module M00053.
Step 2: dUDP <=> dUTP. Reaction R02331 (CUJ90_06390), as in step 8 of module M00053.
Step 3: dUTP <=> dUMP. dUTP + H2O <=> dUMP + Diphosphate (R02100, EC 3.6.1.23). Catalysed by dUTP diphosphatase: CUJ90_14410.
Step 4: dUMP <=> dTMP. dUMP + 5,10-Methylenetetrahydrofolate <=> Dihydrofolate + dTMP (R02101, EC 2.1.1.45). Catalysed by thymidylate synthase: CUJ90_13435.
Step 5: dTMP <=> dTDP. ATP + dTMP <=> ADP + dTDP (R02094, EC 2.7.4.9). Catalysed by dTMP kinase: CUJ90_08500.
Step 6: dTDP <=> dTTP. ATP + dTDP <=> ADP + dTTP (R02093, EC 2.7.4.6). Catalysed by nucleoside-diphosphate kinase: CUJ90_06390.

[Adenine ribonucleotide degradation, AMP => Urate (module M00958, complete in this genome)]
Step 1: AMP <=> IMP. Reaction R00181.
Step 2: IMP <=> Inosine. IMP + H2O <=> Inosine + Orthophosphate (R01126, EC 3.1.3.5). Catalysed by 5'-nucleotidase: CUJ90_02075; 5'/3'-nucleotidase: CUJ90_07785.
Step 3: From the substrate of step 1: AMP <=> Adenosine. AMP + H2O <=> Adenosine + Orthophosphate (R00183, EC 3.1.3.5). Catalysed by 5'-nucleotidase: CUJ90_02075; 5'/3'-nucleotidase: CUJ90_07785.
Step 4: Adenosine <=> Inosine. Adenosine + H2O <=> Inosine + Ammonia (R01560, EC 3.5.4.4). Catalysed by purine-nucleoside/S-methyl-5'-thioadenosine phosphorylase / adenosine deaminase: CUJ90_07825.
Step 5: Inosine <=> Hypoxanthine. Inosine + Orthophosphate <=> Hypoxanthine + alpha-D-Ribose 1-phosphate (R01863, EC 2.4.2.1). Catalysed by purine-nucleoside/S-methyl-5'-thioadenosine phosphorylase / adenosine deaminase: CUJ90_07825; purine/pyrimidine-nucleoside phosphorylase: CUJ90_06875.
Step 6: Hypoxanthine <=> Xanthine. Hypoxanthine + NAD+ + H2O <=> Xanthine + NADH + H+ (R01768, EC 1.17.1.4). Catalysed by xanthine dehydrogenase YagR molybdenum-binding subunit: CUJ90_26965, CUJ90_30480; xanthine dehydrogenase YagS FAD-binding subunit: CUJ90_26970, CUJ90_30475; xanthine dehydrogenase small subunit: xdhA; xanthine dehydrogenase large subunit: xdhB; xanthine dehydrogenase YagT iron-sulfur-binding subunit: CUJ90_26975.
Step 7: Xanthine <=> Urate. Reaction R02103 (CUJ90_26965, CUJ90_30480, CUJ90_26970, CUJ90_30475, xdhA, xdhB, CUJ90_26975), as in step 1 of module M00546.

[Guanine ribonucleotide biosynthesis, IMP => GDP,GTP (module M00050, complete in this genome)]
Step 1: IMP <=> Xanthosine 5'-phosphate. IMP + NAD+ + H2O <=> Xanthosine 5'-phosphate + NADH + H+ (R01130, EC 1.1.1.205). Catalysed by IMP dehydrogenase: CUJ90_10395.
Step 2: Xanthosine 5'-phosphate <=> GMP. ATP + Xanthosine 5'-phosphate + Ammonia <=> AMP + Diphosphate + GMP (R01230, EC 6.3.5.2). Catalysed by GMP synthase (glutamine-hydrolysing): guaA (CUJ90_10385), CUJ90_18180. Alternatively: ATP + Xanthosine 5'-phosphate + L-Glutamine + H2O <=> AMP + Diphosphate + GMP + L-Glutamate (R01231, EC 6.3.5.2). Catalysed by GMP synthase (glutamine-hydrolysing): guaA, CUJ90_18180.
Step 3: GMP <=> GDP. ATP + GMP <=> ADP + GDP (R00332, EC 2.7.4.8). Catalysed by guanylate kinase: CUJ90_14035.
Step 4: GDP <=> GTP. ATP + GDP <=> ADP + GTP (R00330, EC 2.7.4.6). Catalysed by nucleoside-diphosphate kinase: CUJ90_06390.

[Pyrimidine ribonucleotide biosynthesis, UMP => UDP/UTP,CDP/CTP (module M00052, complete in this genome)]
Step 1: UMP <=> UDP. ATP + UMP <=> ADP + UDP (R00158, EC 2.7.4.22). Catalysed by uridylate kinase: CUJ90_10505.
Step 2: UDP <=> UTP. ATP + UDP <=> ADP + UTP (R00156, EC 2.7.4.6). Catalysed by nucleoside-diphosphate kinase: CUJ90_06390.
Step 3: UTP <=> CTP. ATP + UTP + Ammonia <=> ADP + Orthophosphate + CTP (R00571, EC 6.3.4.2). Catalysed by CTP synthase: pyrG (CUJ90_06300). Alternatively: ATP + UTP + L-Glutamine + H2O <=> ADP + Orthophosphate + CTP + L-Glutamate (R00573, EC 6.3.4.2). Catalysed by CTP synthase: pyrG.
Step 4: CTP <=> CDP. ATP + CDP <=> ADP + CTP (R00570, EC 2.7.4.6). Catalysed by nucleoside-diphosphate kinase: CUJ90_06390.

[ADP-LDmanHep biosynthesis, sedoheptulose-7P => ADP-LDmanHep (module M00064, complete in this genome)]
Step 1: Sedoheptulose 7-phosphate <=> D-glycero-beta-D-manno-Heptose 7-phosphate (R05645, EC 5.3.1.28). Catalysed by D-sedoheptulose 7-phosphate isomerase: CUJ90_00715.
Step 2: D-glycero-beta-D-manno-Heptose 7-phosphate <=> D-glycero-beta-D-manno-Heptose 1,7-bisphosphate. ATP + D-glycero-beta-D-manno-Heptose 7-phosphate <=> ADP + D-glycero-beta-D-manno-Heptose 1,7-bisphosphate (R05646, EC 2.7.1.167). Catalysed by D-glycero-beta-D-manno-heptose-7-phosphate kinase: rfaE1 (CUJ90_13605).
Step 3: D-glycero-beta-D-manno-Heptose 1,7-bisphosphate <=> D-glycero-beta-D-manno-Heptose 1-phosphate. D-glycero-beta-D-manno-Heptose 1,7-bisphosphate + H2O <=> D-glycero-beta-D-manno-Heptose 1-phosphate + Orthophosphate (R05647, EC 3.1.3.82). Catalysed by D-glycero-D-manno-heptose 1,7-bisphosphate phosphatase: CUJ90_02270, CUJ90_31965.
Step 4: D-glycero-beta-D-manno-Heptose 1-phosphate <=> ADP-D-glycero-beta-D-manno-heptose. ATP + D-glycero-beta-D-manno-Heptose 1-phosphate <=> Diphosphate + ADP-D-glycero-beta-D-manno-heptose (R05644, EC 2.7.7.70). Catalysed by D-glycero-beta-D-manno-heptose 1-phosphate adenylyltransferase: rfaE2 (CUJ90_01290).
Step 5: ADP-D-glycero-beta-D-manno-heptose <=> ADP-L-glycero-beta-D-manno-heptose (R05176, EC 5.1.3.20). Catalysed by ADP-L-glycero-D-manno-heptose 6-epimerase: rfaD (CUJ90_13600).

[Tyrosine degradation, tyrosine => homogentisate (module M00044, complete in this genome)]
Step 1: L-Tyrosine <=> 3-(4-Hydroxyphenyl)pyruvate. L-Tyrosine + 2-Oxoglutarate <=> 3-(4-Hydroxyphenyl)pyruvate + L-Glutamate (R00734, EC 2.6.1.1, 2.6.1.57, 2.6.1.9). Catalysed by aspartate aminotransferase: CUJ90_31415; histidinol-phosphate aminotransferase: CUJ90_01735, CUJ90_13645, CUJ90_16345; aromatic-amino-acid transaminase: CUJ90_05535, CUJ90_30100.
Step 2: 3-(4-Hydroxyphenyl)pyruvate <=> Homogentisate. 3-(4-Hydroxyphenyl)pyruvate + Oxygen <=> Homogentisate + CO2 (R02521, EC 1.13.11.27). Catalysed by 4-hydroxyphenylpyruvate dioxygenase: hppD (CUJ90_16930), CUJ90_24760.
Step 3: Homogentisate <=> 4-Maleylacetoacetate. Homogentisate + Oxygen <=> 4-Maleylacetoacetate (R02519, EC 1.13.11.5). Catalysed by homogentisate 1,2-dioxygenase: CUJ90_02755.
Step 4: 4-Maleylacetoacetate <=> 4-Fumarylacetoacetate (R03181, EC 5.2.1.2). Catalysed by maleylacetoacetate isomerase: maiA (CUJ90_01710).
Step 5: 4-Fumarylacetoacetate <=> Acetoacetate + Fumarate. Acetoacetate + Fumarate <=> 4-Fumarylacetoacetate + H2O (R01364, EC 3.7.1.2). Catalysed by fumarylacetoacetase: fahA (CUJ90_02760); fumarylacetoacetate (FAA) hydrolase: CUJ90_01265.

[Histidine degradation, histidine => N-formiminoglutamate => glutamate (module M00045, complete in this genome)]
Step 1: L-Histidine <=> Urocanate. L-Histidine <=> Urocanate + Ammonia (R01168, EC 4.3.1.3). Catalysed by histidine ammonia-lyase: hutH (CUJ90_12505), CUJ90_13880, CUJ90_18945.
Step 2: Urocanate <=> 4-Imidazolone-5-propanoate. 4-Imidazolone-5-propanoate <=> Urocanate + H2O (R02914, EC 4.2.1.49). Catalysed by urocanate hydratase: CUJ90_12495.
Step 3: 4-Imidazolone-5-propanoate <=> N-Formimino-L-glutamate. 4-Imidazolone-5-propanoate + H2O <=> N-Formimino-L-glutamate (R02288, EC 3.5.2.7). Catalysed by imidazolonepropionase: CUJ90_12485.
Step 4: N-Formimino-L-glutamate <=> N-Formyl-L-glutamate. N-Formimino-L-glutamate + H2O <=> N-Formyl-L-glutamate + Ammonia (R02286, EC 3.5.3.13). Catalysed by formimidoylglutamate deiminase: CUJ90_12480.
Step 5: N-Formyl-L-glutamate <=> L-Glutamate. N-Formyl-L-glutamate + H2O <=> Formate + L-Glutamate (R00525, EC 3.5.1.68). Catalysed by N-formylglutamate deformylase: hutG (CUJ90_12475).

[Pantothenate biosynthesis, valine/L-aspartate => pantothenate (module M00119, complete in this genome)]
Step 1: L-Valine <=> 3-Methyl-2-oxobutanoic acid. Reaction R01214 (CUJ90_14975), as in step 5 of module M00019.
Step 2: 3-Methyl-2-oxobutanoic acid <=> 2-Dehydropantoate. 5,10-Methylenetetrahydrofolate + 3-Methyl-2-oxobutanoic acid + H2O <=> Tetrahydrofolate + 2-Dehydropantoate (R01226, EC 2.1.2.11). Catalysed by 3-methyl-2-oxobutanoate hydroxymethyltransferase: panB (CUJ90_02560).
Step 3: 2-Dehydropantoate <=> (R)-Pantoate. (R)-Pantoate + NADP+ <=> 2-Dehydropantoate + NADPH + H+ (R02472, EC 1.1.1.169). Catalysed by 2-dehydropantoate 2-reductase: CUJ90_21050, CUJ90_26835, CUJ90_30110.
Step 4: New starting compound: L-Aspartate <=> beta-Alanine. L-Aspartate <=> beta-Alanine + CO2 (R00489, EC 4.1.1.11). Catalysed by aspartate 1-decarboxylase: CUJ90_03745.
Step 5: (R)-Pantoate + beta-Alanine <=> Pantothenate. ATP + (R)-Pantoate + beta-Alanine <=> AMP + Diphosphate + Pantothenate (R02473, EC 6.3.2.1). Catalysed by pantoate--beta-alanine ligase: CUJ90_03750.

[Coenzyme A biosynthesis, pantothenate => CoA (module M00120, complete in this genome)]
Step 1: Pantothenate <=> D-4'-Phosphopantothenate. ATP + Pantothenate <=> ADP + D-4'-Phosphopantothenate (R03018, EC 2.7.1.33). Catalysed by type III pantothenate kinase: CUJ90_01300.
Step 2: D-4'-Phosphopantothenate <=> (R)-4'-Phosphopantothenoyl-L-cysteine. CTP + D-4'-Phosphopantothenate + L-Cysteine <=> CMP + Diphosphate + (R)-4'-Phosphopantothenoyl-L-cysteine (R04231, EC 6.3.2.5). Catalysed by phosphopantothenoylcysteine decarboxylase / phosphopantothenate---cysteine ligase: coaBC (CUJ90_14400).
Step 3: (R)-4'-Phosphopantothenoyl-L-cysteine <=> Pantetheine 4'-phosphate. (R)-4'-Phosphopantothenoyl-L-cysteine <=> Pantetheine 4'-phosphate + CO2 (R03269, EC 4.1.1.36). Catalysed by phosphopantothenoylcysteine decarboxylase / phosphopantothenate---cysteine ligase: coaBC.
Step 4: Pantetheine 4'-phosphate <=> Dephospho-CoA. ATP + Pantetheine 4'-phosphate <=> Diphosphate + Dephospho-CoA (R03035, EC 2.7.7.3). Catalysed by pantetheine-phosphate adenylyltransferase: CUJ90_01725.
Step 5: Dephospho-CoA <=> CoA. ATP + Dephospho-CoA <=> ADP + CoA (R00130, EC 2.7.1.24). Catalysed by dephospho-CoA kinase: CUJ90_15815.

[Biotin biosynthesis, pimeloyl-ACP/CoA => biotin (module M00123, complete in this genome)]
Step 1: Pimeloyl-[acyl-carrier protein] <=> 8-Amino-7-oxononanoate. Pimeloyl-[acyl-carrier protein] + L-Alanine <=> 8-Amino-7-oxononanoate + Acyl-carrier protein + CO2 (R10124, EC 2.3.1.47). Catalysed by 8-amino-7-oxononanoate synthase: bioF (CUJ90_01130).
Step 2: New starting compound: Pimeloyl-CoA <=> 8-Amino-7-oxononanoate. Pimeloyl-CoA + L-Alanine <=> 8-Amino-7-oxononanoate + CoA + CO2 (R03210, EC 2.3.1.47). Catalysed by 8-amino-7-oxononanoate synthase: bioF.
Step 3: 8-Amino-7-oxononanoate <=> 7,8-Diaminononanoate. S-Adenosyl-L-methionine + 8-Amino-7-oxononanoate <=> S-Adenosyl-4-methylthio-2-oxobutanoate + 7,8-Diaminononanoate (R03231, EC 2.6.1.62). Catalysed by adenosylmethionine---8-amino-7-oxononanoate aminotransferase: CUJ90_01135.
Step 4: 7,8-Diaminononanoate <=> Dethiobiotin. ATP + 7,8-Diaminononanoate + CO2 <=> ADP + Orthophosphate + Dethiobiotin (R03182, EC 6.3.3.3). Catalysed by dethiobiotin synthetase: bioD (CUJ90_01125).
Step 5: Dethiobiotin <=> Biotin. Dethiobiotin + Sulfur donor + 2 S-Adenosyl-L-methionine + 2 e- + 2 H+ <=> Biotin + 2 L-Methionine + 2 5'-Deoxyadenosine (R01078, EC 2.8.1.6). Catalysed by biotin synthase: bioB (CUJ90_01120).

[Homoprotocatechuate degradation, homoprotocatechuate => 2-oxohept-3-enedioate (module M00533, complete in this genome)]
Step 1: 3,4-Dihydroxyphenylacetate <=> 2-Hydroxy-5-carboxymethylmuconate semialdehyde. 3,4-Dihydroxyphenylacetate + Oxygen <=> 2-Hydroxy-5-carboxymethylmuconate semialdehyde (R03303, EC 1.13.11.15). Catalysed by 3,4-dihydroxyphenylacetate 2,3-dioxygenase: hpaD (CUJ90_27690).
Step 2: 2-Hydroxy-5-carboxymethylmuconate semialdehyde <=> 5-Carboxymethyl-2-hydroxymuconate. 2-Hydroxy-5-carboxymethylmuconate semialdehyde + NAD+ + H2O <=> 5-Carboxymethyl-2-hydroxymuconate + NADH + H+ (R04418, EC 1.2.1.60). Catalysed by 5-carboxymethyl-2-hydroxymuconic-semialdehyde dehydrogenase: hpaE (CUJ90_27695).
Step 3: 5-Carboxymethyl-2-hydroxymuconate <=> 5-Carboxy-2-oxohept-3-enedioate (R04379, EC 5.3.3.10). Catalysed by 5-carboxymethyl-2-hydroxymuconate isomerase: CUJ90_27685.
Step 4: 5-Carboxy-2-oxohept-3-enedioate <=> 2-Hydroxyhepta-2,4-dienedioate. 5-Carboxy-2-oxohept-3-enedioate <=> 2-Hydroxyhepta-2,4-dienedioate + CO2 (R04380, EC 4.1.1.68). Catalysed by 5-oxopent-3-ene-1,2,5-tricarboxylate decarboxylase / 2-hydroxyhepta-2,4-diene-1,7-dioate isomerase: CUJ90_27700, CUJ90_27705.
